Pantothenate and coa biosynthesis in Saccharomyces cerevisiae S288C
Subsystem of The Consensus Genome-Scale Metabolic Model of Yeast (vttresearch/Comp2GPR), a genome-scale metabolic model of Saccharomyces cerevisiae S288C. It holds 11 reactions and 11 genes.

- 2-dehydropantoate + H+ + NADPH -> (R)-pantoate + NADP(+) in the cytoplasm. 2-dehydropantoate 2-reductase (EC 1.1.1.169), encoded by PAN5 [YHR063C].
- (R)-pantoate + ATP + beta-alanine -> (R)-pantothenate + AMP + diphosphate + H+ in the cytoplasm. pantothenate synthase (EC 6.3.2.1), encoded by PAN6 [YIL145C].
- (R)-pantothenate + ATP -> (R)-4'-phosphopantothenic acid + ADP + H+ in the cytoplasm. pantothenate kinase (EC 2.7.1.33), encoded by CAB1 [YDR531W].
- (R)-4'-phosphopantothenic acid + CTP + L-cysteine -> CMP + diphosphate + H+ + N-[(R)-4-phosphonopantothenoyl]-L-cysteine in the cytoplasm. phosphopantothenate-cysteine ligase (EC 6.3.2.5), encoded by CAB3 [YKL088W] and CAB2 [YIL083C] and CAB4 [YGR277C] and CAB5 [YDR196C].
- H+ + N-[(R)-4-phosphonopantothenoyl]-L-cysteine -> CO2 + pantetheine 4'-phosphate in the cytoplasm. phosphopantothenoylcysteine decarboxylase (EC 4.1.1.36), encoded by (CAB3 [YKL088W] and SIS2 [YKR072C] and VHS3 [YOR054C]) or (CAB5 [YDR196C] and CAB4 [YGR277C] and CAB2 [YIL083C] and CAB3 [YKL088W]).
- ATP + H+ + pantetheine 4'-phosphate -> 3'-dephospho-CoA + diphosphate in the cytoplasm. pantetheine-phosphate adenylyltransferase (EC 2.7.7.3), encoded by CAB3 [YKL088W] and CAB2 [YIL083C] and CAB4 [YGR277C] and CAB5 [YDR196C]. PMID 19266201.
- 3'-dephospho-CoA + ATP -> ADP + CoA + H+ in the cytoplasm. dephospho-CoA kinase, encoded by CAB3 [YKL088W] and CAB2 [YIL083C] and CAB4 [YGR277C] and CAB5 [YDR196C].
- 3-methyl-2-oxobutanoate + 5,10-methylenetetrahydrofolate + H2O -> 2-dehydropantoate + THF in the mitochondrion. 3-methyl-2-oxobutanoate hydroxymethyltransferase (EC 2.1.2.11), encoded by ECM31 [YBR176W].
- CoA + H2O -> adenosine 3',5'-bismonophosphate + 2 H+ + pantetheine 4'-phosphate in the mitochondrion. acyl carrier protein synthase (EC 2.7.8.7), encoded by PPT2 [YPL148C].
- ATP + H+ + pantetheine 4'-phosphate -> 3'-dephospho-CoA + diphosphate in the mitochondrion. panthetheine-phosphate adenylyltransferase, no gene assigned.
- 3'-dephospho-CoA + ATP -> ADP + CoA + H+ in the mitochondrion. dephospho-CoA kinase (EC 2.7.1.24), encoded by CAB3 [YKL088W] and CAB2 [YIL083C] and CAB4 [YGR277C] and CAB5 [YDR196C].

Genes: PAN5, ECM31, PPT2, CAB3, CAB2, CAB4, CAB5, CAB1, PAN6, SIS2, VHS3